De Novo Triacylglycerol Biosynthesis TG(20:3(8Z,11Z,14Z)/20:3(8Z,11Z,14Z)/22:0) (SMP0091974, PW092995)

Organism: Rattus norvegicus
Category: Metabolic

Summary
A triglyceride (TG, triacylglycerol, TAG, or triacylglyceride) is an ester derived from glycerol and three fatty acids. Triglycerides are the main constituents of body fat in humans and other animals, as well as vegetable fat. They are also present in the blood to enable the bidirectional transference of adipose fat and blood glucose from the liver, and are a major component of human skin oils (Wikipedia). De novo biosynthesis of triglycerides is also known as the phosphatidic acid pathway, and it is mainly associated with the liver and adipose tissue. All membrane-localized enzymes are coloured dark green in the image. First, dihydroxyacetone phosphate (or glycerone phosphate) from glycolysis is used by the cytosolic enzyme glycerol-3-phosphate dehydrogenase [NAD(+)] to synthesize sn-glycerol 3-phosphate. Second, the mitochondrial outer membrane enzyme glycerol-3-phosphate acyltransferase esterifies an acyl-group to the sn-1 position of sn-glycerol 3-phosphate to form 1-acyl-sn-glycerol 3-phosphate (lysophosphatidic acid or LPA). The next three steps are localized to the endoplasmic reticulum membrane. The enzyme 1-acyl-sn-glycerol-3-phosphate acyltransferase converts LPA into phosphatidic acid (1,2-diacyl-sn-glycerol 3-phosphate) by esterifying an acyl-group to the sn-2 position of the glycerol backbone. Next, magnesium-dependent phosphatidate phosphatase catalyzes the conversion of phosphatidic acid into diacylglycerol. Last, the enzyme diacylglycerol O-acyltransferase synthesizes triacylglycerol from diacylglycerol and a fatty acyl-CoA.

Reactions and transport
1. NADH + Dihydroxyacetone phosphate + Hydrogen Ion => NAD + Glycerol 3-phosphate; catalysed by Glycerol-3-phosphate dehydrogenase [NAD(+)], cytoplasmic (Gpd1l)
2. Dihomo-gamma-Linolenoyl-CoA + Glycerol 3-phosphate => Coenzyme A + LPA(20:3(8Z,11Z,14Z)/0:0); catalysed by Glycerol-3-phosphate acyltransferase 2, mitochondrial (Gpat2)
3. Transport: LPA(20:3(8Z,11Z,14Z)/0:0) [Mitochondrial Outer Membrane] => LPA(20:3(8Z,11Z,14Z)/0:0) [Endoplasmic Reticulum Membrane]
4. Dihomo-gamma-Linolenoyl-CoA + LPA(20:3(8Z,11Z,14Z)/0:0) => Coenzyme A + PA(20:3(8Z,11Z,14Z)/20:3(8Z,11Z,14Z)); catalysed by 1-acylglycerol-3-phosphate O-acyltransferase 1
5. Water + PA(20:3(8Z,11Z,14Z)/20:3(8Z,11Z,14Z)) => DG(20:3(8Z,11Z,14Z)/20:3(8Z,11Z,14Z)/0:0) + Phosphate; catalysed by Lipin 2
6. DG(20:3(8Z,11Z,14Z)/20:3(8Z,11Z,14Z)/0:0) + Docosanoyl-CoA => Coenzyme A + TG(20:3(8Z,11Z,14Z)/20:3(8Z,11Z,14Z)/22:0); catalysed by Diacylglycerol O-acyltransferase (Dgat1)

Linked pathways
Glycolysis via Dihydroxyacetone phosphate

Proteins
Glycerol-3-phosphate dehydrogenase [NAD(+)] (Gpd1l, D3ZAP9); Glycerol-3-phosphate acyltransferase 2, mitochondrial (Gpat2, D3ZI76); 1-acylglycerol-3-phosphate O-acyltransferase 1; Lipin 2; Diacylglycerol O-acyltransferase 1 (Dgat1, Q9ERM3)

Metabolites
Coenzyme A; DG(20:3(8Z,11Z,14Z)/20:3(8Z,11Z,14Z)/0:0); Dihomo-gamma-Linolenoyl-CoA; Dihydroxyacetone phosphate; Docosanoyl-CoA; Glycerol 3-phosphate; Hydrogen Ion; LPA(20:3(8Z,11Z,14Z)/0:0); NAD; NADH; PA(20:3(8Z,11Z,14Z)/20:3(8Z,11Z,14Z)); Phosphate; TG(20:3(8Z,11Z,14Z)/20:3(8Z,11Z,14Z)/22:0); Water